Miscellaneous in Streptococcus mutans TCI 96
Subsystem of AGORA2 Streptococcus mutans TCI 96, a genome-scale metabolic model of Streptococcus mutans TCI 96, version 2.01. It holds 6 reactions and 10 genes.

1. D-Glyceraldehyde 3-phosphate phosphatase (GLYALDPP)
   L-arginine + Glyceraldehyde 3-phosphate <=> proton + L-N2-(2-Carboxyethyl)arginine + hydrogenphosphate  (cytosol)
   Genes: K5M_RS0106405 or WP_002262980.1 or K5M_RS0106625 or WP_002273074.1

2. Carboxylic Acid Dissociation (H2CO3D), EC 4.2.1.1
   Carbon dioxide + Water <=> proton + Bicarbonate  (cytosol)
   Genes: (K5M_RS0101290 or K5M_RS0106705) or (WP_002262519.1 or WP_019323731.1)

3. alcohol:NAD+ oxidoreductase (OHNADOR)
   2-Hydroxymethylnaphthalene + Nicotinamide adenine dinucleotide <=> 2-Naphthaldehyde + proton + Nicotinamide adenine dinucleotide - reduced  (cytosol)
   Genes: K5M_RS0107900 or K5M_RS0100580

4. alcohol:NAD+ oxidoreductase (OHOR)
   1-Hydroxymethylnaphthalene + Nicotinamide adenine dinucleotide <=> 1-Naphthaldehyde + proton + Nicotinamide adenine dinucleotide - reduced  (cytosol)
   Genes: K5M_RS0100580 or K5M_RS0107900

5. primary_alcohol:NAD+ oxidoreductase (POHNADOR)
   Primary alcohol + Nicotinamide adenine dinucleotide <=> Aldehyde + proton + Nicotinamide adenine dinucleotide - reduced  (cytosol)
   Genes: K5M_RS0107900 or K5M_RS0100580

6. Secondary_alcohol:NAD+ oxidoreductase (SOHOR)
   Secondary alcohol + Nicotinamide adenine dinucleotide <=> proton + Ketone + Nicotinamide adenine dinucleotide - reduced  (cytosol)
   Genes: K5M_RS0100580 or K5M_RS0107900